# Triacylglycerol Metabolism TG(12:0/12:0/20:1(13Z)) (SMP0006803, PW007661)

Organism: Saccharomyces cerevisiae
Category: Metabolite Pathway / Metabolic

## Description
A triglyceride (TG, triacylglycerol, TAG, or triacylglyceride) is an ester derived from glycerol and three fatty acids. The biosynthesis of triacylglycerol is localized to the endoplasmic reticulum membrane and starts with glycerol 3-phosphate reacting with acyl-CoA through a glycerol-3-phosphate O-acyltransferase resulting in the release of lysophosphatidic acid (LPA). This, in turn, reacts with an acyl-CoA through a lipase complex resulting in the release of CoA and phosphatidic acid. Phosphatidic acid reacts with water through a phosphatidic acid phosphohydrolase 1 resulting in the release of a phosphate and a diacylglycerol. This reaction can be reversed through a CTP-dependent diacylglycerol kinase. The diacylglycerol reacts in the endoplasmic reticulum with an acyl-CoA through a diacylglycerol O-acyltransferase resulting in the release of coenzyme A and a triacylglycerol. Triacylglycerol metabolism begins with a reaction with water through lipase resulting in the release of a fatty acid, hydrogen ion, and a diacylglycerol. Diacylglycerol then reacts with a lipase 3 resulting in the release of a fatty acid and a monoacylglycerol. Monoacylglycerol reacts with monoglyceride lipase resulting in the release of a fatty acid in glycerol.

## Reactions
1. long-chain fatty acyl-CoA + Glycerol 3-phosphate => Coenzyme A + LPA(12:0/0:0); catalyst: glycerol-3-phosphate O-acyltransferase / dihydroxyacetone phosphate acyltransferase (GPT2); EC 2.3.1.15,2.3.1.42
2. long-chain fatty acyl-CoA + LPA(12:0/0:0) => Coenzyme A + PA(12:0/20:1(13Z)); catalyst: oleoyl-CoA: lysophosphatidate acyltransferase (LOA1, ALE1, TGL4, SLC1, TGL5); EC 2.3.1.23,2.3.1.51
3. Water + PA(12:0/20:1(13Z)) => DG(12:0/20:1(13Z)/0:0) + Phosphate; catalyst: Phosphatidic acid phosphohydrolase 1 (PAH1); EC 3.1.3.4
4. Water + DG(12:0/20:1(13Z)/0:0) => Palmitic acid + Hydrogen Ion + MG(12:0/0:0/0:0); catalyst: Lipase 3 (TGL3); EC 3.1.1.3
5. DG(12:0/20:1(13Z)/0:0) + MG(12:0/0:0/0:0) => TG(12:0/12:0/20:1(13Z))
6. Water + TG(12:0/12:0/20:1(13Z)) => Hydrogen Ion + Fatty Acid + DG(12:0/20:1(13Z)/0:0); catalyst: triacylglycerol lipase complex (TGL3, TGL4, TGL5, TGL1, TGL2); EC 3.1.1.13
7. Cytidine triphosphate + DG(12:0/20:1(13Z)/0:0) => CDP + Hydrogen Ion + PA(12:0/20:1(13Z)); catalyst: CTP-dependent diacylglycerol kinase 1 (DGK1); EC 2.7.1.174
8. long-chain fatty acyl-CoA + DG(12:0/20:1(13Z)/0:0) => Coenzyme A + TG(12:0/12:0/20:1(13Z)); catalyst: Diacylglycerol O-acyltransferase 1 (DGA1); EC 2.3.1.20,2.3.1.22
9. Water + MG(12:0/0:0/0:0) => Glycerol + Palmitic acid + Hydrogen Ion; catalyst: Monoglyceride lipase (YJU3); EC 3.1.1.23
10. long-chain fatty acyl-CoA + Glycerol 3-phosphate => Coenzyme A + LPA(12:0/0:0); catalyst: Glycerol-3-phosphate O-acyltransferase (GPT2, SCT1); EC 2.3.1.15,2.3.1.42

## Proteins
Lipase 3 (TGL3, P40308); Lipase 2 (TGL2, P54857); Lipase 5 (TGL5, Q12043); Lipase 4 (TGL4, P36165); Diacylglycerol O-acyltransferase 1 (DGA1, Q08650); Sterol esterase TGL1 (TGL1, P34163); Monoglyceride lipase (YJU3, P28321); Glycerol-3-phosphate O-acyltransferase 2 (GPT2, P36148); Glycerol-3-phosphate O-acyltransferase 1 (SCT1, P32784); acyl-CoA:lyso-phospholipid acyltransferase (ALE1, Q08548); Probable 1-acyl-sn-glycerol-3-phosphate acyltransferase (SLC1, P33333); Lysophosphatidic acid:oleoyl-CoA acyltransferase 1 (LOA1, Q06508); glycerol-3-phosphate O-acyltransferase / dihydroxyacetone phosphate acyltransferase (GPT2, P36148); CTP-dependent diacylglycerol kinase 1 (DGK1, Q12382); Phosphatidic acid phosphohydrolase 1 (PAH1, P32567)

## Metabolites
CDP; Coenzyme A; Cytidine triphosphate; DG(12:0/20:1(13Z)/0:0); Fatty Acid; Glycerol; Glycerol 3-phosphate; Hydrogen Ion; LPA(12:0/0:0); MG(12:0/0:0/0:0); PA(12:0/20:1(13Z)); Palmitic acid; Phosphate; TG(12:0/12:0/20:1(13Z)); Water; long-chain fatty acyl-CoA

## References
PMID 10515935, PMID 16916618, PMID 16267052, PMID 22345606, PMID 11544256, PMID 8196765, PMID 24374639, PMID 7608137, PMID 1332308, PMID 9169874, PMID 8972579, PMID 8203164, PMID 8408076, PMID 9169867